Automatically generated model for Zebrafish-Skin-wt - Zebrafish-Skin-wt (SimonLammmm/ad-pd-retinoid): Tyrosine metabolism
Organism: an organism or community that the file does not name
14 reactions.
The model file names no subsystems; reactions are grouped by the subsystem or pathway that their identifiers have in BiGG, VMH, KEGG or MetaCyc, so a group may be only a fragment of its pathway.

reaction | equation | compartment | EC | gene rule | PMID
TYROX: L-Tyrosine:oxygen oxidoreductase (deaminating) [mitochondria] | H2O + O2 + L-Tyrosine => Ammonia + Hydrogen peroxide + 2-Hydroxy-3-(4-hydroxyphenyl)propenoate | mitochondrial matrix | 1.4.3.2 | - | -
34HPPOR: 4-Hydroxyphenylpyruvate:oxygen oxidoreductase (hydroxylating,decarboxylating) [cytosol] | O2 + 2-Hydroxy-3-(4-hydroxyphenyl)propenoate => CO2 + Homogentisate C8H7O4 | cytoplasm | 1.13.11.27 | - | -
HGNTOR: Homogentisate:oxygen 1,2-oxidoreductase (decyclizing) [cytosol] | O2 + Homogentisate C8H7O4 => 4-Maleylacetoacetate C8H6O6 | cytoplasm | 1.13.11.5 | - | -
MACACI: 4-Maleylacetoacetate cis-trans-isomerase [cytosol] | 4-Maleylacetoacetate C8H6O6 => 4-Fumarylacetoacetate C8H6O6 | cytoplasm | 5.2.1.2 | - | -
FUMAC: 4-fumarylacetoacetate fumarylhydrolase [cytosol] | H2O + 4-Fumarylacetoacetate C8H6O6 => Fumarate + Acetoacetate | cytoplasm | 3.7.1.2 | - | -
4HOXPACDOX_NADP: 4-Hydroxyphenylacetaldehyde:NADP+ oxidoreductase [cytosol] | H2O + NADP+ + 4-Hydroxyphenylacetaldehyde <=> NADPH + H+ + 4-Hydroxyphenylacetate | cytoplasm | 1.2.1.5 | - | -
34DHXMANDACOX: 3,4-Dihydroxymandelaldehyde:NAD+ oxidoreductase [cytosol] | H2O + NAD+ + 3,4-Dihydroxymandelaldehyde => NADH + H+ + 34dhoxmand c | cytoplasm | 1.2.1.5 | - | -
34DHXMANDACOX_NADP_: 3,4-Dihydroxymandelaldehyde:NADP+ oxidoreductase [cytosol] | H2O + NADP+ + 3,4-Dihydroxymandelaldehyde <=> NADPH + H+ + 34dhoxmand c | cytoplasm | 1.2.1.5 | - | -
3M4HDXPAC: 3-Methoxy-4-hydroxyphenylacetaldehyde:NAD+ oxidoreductase [cytosol] | H2O + NAD+ + 3mox4hpac c <=> NADH + H+ + Homoval c | cytoplasm | 1.2.1.5 | - | -
R1690_c: 3-Methoxy-4-hydroxyphenylacetaldehyde:NADP+ oxidoreductase [cytosol] | H2O + NADP+ + 3mox4hpac c => NADPH + H+ + Homoval c | cytoplasm | 1.2.1.5 | - | -
3MOX4HOXPGALDOX: 3-Methoxy-4-hydroxyphenylglycolaldehyde:NAD+ oxidoreductase [cytosol] | H2O + NAD+ + 3m4hpga c => NADH + H+ + 3mox4hoxm c | cytoplasm | 1.2.1.5 | - | -
3MOX4HOXPGALDOX_NADP_: 3-Methoxy-4-hydroxyphenylglycolaldehyde:NADP+ oxidoreductase [cytosol] | H2O + NADP+ + 3m4hpga c <=> NADPH + H+ + 3mox4hoxm c | cytoplasm | 1.2.1.5 | - | -
FALDH: formaldehyde dehydrogenase | NAD+ + Reduced glutathione + Formaldehyde <=> NADH + H+ + S-formylglutathionate(1-) | cytoplasm | 1.1.1.284, 1.2.1.1 | - | -
SFGTH: S-Formylglutathione hydralase | H2O + S-formylglutathionate(1-) => Reduced glutathione + Formate + H+ | cytoplasm | - | - | -